One subsystem of Pseudomonas putida KT2440 (brsynth/rptools), a genome-scale metabolic model of Pseudomonas putida KT2440: 4 reactions and 5 genes.

1. R243773E7, EC 5.1.3.1
   D-ribulose 5-phosphate <=> D-xylulose 5-phosphate  (cytoplasm)
   Genes: Q88QS3_PSEPK

2. R435A649E, EC 5.4.2.1, 5.4.2.11, 5.4.2.12
   3-phospho-D-glycerate <=> 2-phospho-D-glycerate  (cytoplasm)
   Genes: GPMI_PSEPK

3. RD3DAA704, EC 4.2.1.11
   2-phospho-D-glycerate <=> H2O + phosphoenolpyruvate  (cytoplasm)
   Genes: ENO_PSEPK

4. RC978DBA, EC 2.7.1.40
   H(+) + ADP + phosphoenolpyruvate => pyruvate + ATP  (cytoplasm)
   Genes: Q88EZ9_PSEPK or Q88N54_PSEPK

Genes: Q88QS3_PSEPK, GPMI_PSEPK, Q88EZ9_PSEPK, Q88N54_PSEPK, ENO_PSEPK

Subsystem: metacyc:Rubisco shunt